Protein processing in endoplasmic reticulum - Tolypothrix sp. PCC 7712
KEGG pathway toz04141
Organism: Tolypothrix sp. PCC 7712 (Prokaryotes > Bacteria > Cyanobacteriota > Tolypothrix)
Genes are placed on KEGG's reference pathway by orthology. The organism may not use every step.
Class: Genetic Information Processing > Folding, sorting and degradation

The endoplasmic reticulum (ER) is a subcellular organelle where proteins are folded with the help of lumenal chaperones. Newly synthesized peptides enter the ER via the sec61 pore and are glycosylated. Correctly folded proteins are packaged into transport vesicles that shuttle them to the Golgi complex. Misfolded proteins are retained within the ER lumen in complex with molecular chaperones. Proteins that are terminally misfolded bind to BiP and are directed toward degradation through the proteasome in a process called ER-associated degradation (ERAD). Accumulation of misfolded proteins in the ER causes ER stress and activates a signaling pathway called the unfolded protein response (UPR). In certain severe situations, however, the protective mechanisms activated by the UPR are not sufficient to restore normal ER function and cells die by apoptosis.

Genes:
- htpG (HGR01_15125): (GenBank) molecular chaperone HtpG [K04079]
- HGR01_17895: Hsp20/alpha crystallin family protein [K13993]
- HGR01_20450: Hsp20/alpha crystallin family protein [K13993]
- HGR01_38955: Hsp20/alpha crystallin family protein [K13993]
